One subsystem of Eubacterium_hallii_DSM_3353_SEED_model (Waschina/gapseqEval), a genome-scale metabolic model of Anaerobutyricum hallii DSM 3353: 4 reactions and 3 genes.
The model file names no subsystems; reactions are grouped by the subsystem or pathway that their identifiers have in BiGG, VMH, KEGG or MetaCyc, so a group may be only a fragment of its pathway.

1. Palmitoyl-CoA:retinol O-acyltransferase, EC 2.3.1.76
   Palmitoyl-CoA + Retinol <-> CoA + Retinol palmitate  (cytosol_0)
   Genes: fig|411469.11.peg.1831 or fig|411469.11.peg.61

2. Acyl-CoA:retinol O-acyltransferase, EC 2.3.1.76
   Retinol + Acyl-CoA <-> CoA + H+ + Retinyl ester  (cytosol_0)
   Genes: fig|411469.11.peg.61 or fig|411469.11.peg.1831

3. Retinol:NAD+ oxidoreductase, EC 1.1.1.1, 1.1.1.105
   NAD + Retinol <-> NADH + H+ + Retinal  (cytosol_0)
   Genes: fig|411469.11.peg.2755

4. Palmitoyl-CoA:retinol O-acyltransferase, EC 2.3.1.76
   Palmitoyl-CoA + 11-cis-Retinol <-> CoA + 11-cis-Retinyl palmitate  (cytosol_0)
   Genes: fig|411469.11.peg.1831 or fig|411469.11.peg.61

Subsystem: Retinol metabolism